Chloroalkane and chloroalkene degradation - Pseudomonas putida DLL-E4
KEGG pathway ppud00625
Organism: Pseudomonas putida DLL-E4 (Prokaryotes > Bacteria > other Gammaproteobacteria > Pseudomonas)
Projected from a reference pathway through KEGG orthologs, so not all of it need apply to this organism.
Class: Metabolism > Xenobiotics biodegradation and metabolism

[Reactions]
- Formaldehyde => Formate. Formaldehyde + NAD+ + H2O <=> Formate + NADH + H+ (R00604, EC 1.2.1.46). Catalysed by glutathione-independent formaldehyde dehydrogenase: DW66_0333.
- 2-Chloroethanol => Chloroacetaldehyde. 2-Chloroethanol + 2 Ferricytochrome c <=> Chloroacetaldehyde + 2 Ferrocytochrome c + 2 H+ (R05285, EC 1.1.2.8). Catalysed by alcohol dehydrogenase (cytochrome c): DW66_2478, DW66_2483, DW66_4707.
- Chloroacetaldehyde => Chloroacetic acid. Chloroacetaldehyde + NAD+ + H2O <=> Chloroacetic acid + NADH + H+ (R05286, EC 1.2.1.3). Catalysed by aldehyde dehydrogenase (NAD+): DW66_3459, DW66_3578, DW66_3595.
- trans-3-Chloro-2-propene-1-ol => trans-3-Chloroallyl aldehyde. trans-3-Chloro-2-propene-1-ol + NAD+ <=> trans-3-Chloroallyl aldehyde + NADH + H+ (R05233, EC 1.1.1.1). Catalysed by S-(hydroxymethyl)glutathione dehydrogenase / alcohol dehydrogenase: DW66_1161, DW66_1495; alcohol dehydrogenase, propanol-preferring: DW66_3750.
- trans-3-Chloroallyl aldehyde => trans-3-Chloroacrylic acid. trans-3-Chloroallyl aldehyde + H2O <=> trans-3-Chloroacrylic acid + 2 H+ (R05237, EC 1.2.1.3). Catalysed by aldehyde dehydrogenase (NAD+): DW66_3459, DW66_3578, DW66_3595.
- cis-3-Chloro-2-propene-1-ol => cis-3-Chloroallyl aldehyde. cis-3-Chloro-2-propene-1-ol + NAD+ <=> cis-3-Chloroallyl aldehyde + NADH + H+ (R05234, EC 1.1.1.1). Catalysed by S-(hydroxymethyl)glutathione dehydrogenase / alcohol dehydrogenase: DW66_1161, DW66_1495; alcohol dehydrogenase, propanol-preferring: DW66_3750.
- cis-3-Chloroallyl aldehyde => cis-3-Chloroacrylic acid. cis-3-Chloroallyl aldehyde + H2O <=> cis-3-Chloroacrylic acid + 2 H+ (R05238, EC 1.2.1.3). Catalysed by aldehyde dehydrogenase (NAD+): DW66_3459, DW66_3578, DW66_3595.
